biotin biosynthesis I in Weissella hellenica
Subsystem of 46256.0 (lanl/friendlyNets), a genome-scale metabolic model of Weissella hellenica. It holds 5 reactions and 4 genes.
The model file names no subsystems; reactions are grouped by the subsystem or pathway that their identifiers have in BiGG, VMH, KEGG or MetaCyc, so a group may be only a fragment of its pathway.

reaction | equation | compartment | EC | gene rule | PMID
3-oxo-glutaryl-[acp] methyl ester synthase | Malonyl-acp-methyl-ester + Malonyl-acyl-carrierprotein- ⇌ CO2 + ACP + 3-Ketoglutaryl-ACP-methyl-ester | cytosol | - | WP_042492786.1 | -
3-oxo-glutaryl-[acp] methyl ester reductase | 3-Ketoglutaryl-ACP-methyl-ester + NADPH + H+ ⇌ 3-Hydroxyglutaryl-ACP-methyl-ester + NADP | cytosol | 1.1.1.100 | WP_042492785.1 | -
RXN-11477 | 3-Hydroxyglutaryl-ACP-methyl-ester → Enoylglutaryl-ACP-methyl-esters + H2O | cytosol | 4.2.1.59 | WP_042492788.1 or WP_042492779.1 | -
3-oxo-pimeloyl-[acp] methyl ester reductase | 3-Ketopimeloyl-ACP-methyl-esters + NADPH + H+ ⇌ NADP + 3-hydroxypimeloyl-ACP-methyl-esters | cytosol | 1.1.1.100 | WP_042492785.1 | -
RXN-11481 | 3-hydroxypimeloyl-ACP-methyl-esters → Enoylpimeloyl-ACP-methyl-esters + H2O | cytosol | 4.2.1.59 | WP_042492788.1 or WP_042492779.1 | -

Genes: WP_042492785.1, WP_042492788.1, WP_042492779.1, WP_042492786.1